One subsystem of EMBL GEMs Clostridioides mangenotii LM2, a genome-scale metabolic model of Clostridioides mangenotii LM2: 4 reactions and 1 gene.
The model file names no subsystems; reactions are grouped by the subsystem or pathway that their identifiers have in BiGG, VMH, KEGG or MetaCyc, so a group may be only a fragment of its pathway.

1. Phenylacetate-CoA ligase (hydroxyphenylacetate), EC 6.2.1.-
   ATP + CoA + 4-Hydroxyphenylacetate => AMP + Diphosphate + 4 Hydroxyphenylacetyl CoA C29H42N7O18P3S  (cytosol)

2. Phenylacetate-CoA ligase (indoleacetate)
   ATP + CoA + Indole 3 acetate => AMP + Diphosphate + S-2-(indol-3-yl)acetyl-CoA  (cytosol)

3. Pyridoxal-5-phosphate synthase
   Glyceraldehyde 3-phosphate + L-Glutamine + Alpha-D-Ribose 5-phosphate => L-Glutamate + H+ + 3 H2O + Phosphate + Pyridoxal 5'-phosphate  (cytosol)

4. Ornithine transacetylase, EC 2.3.1.35
   N2-Acetyl-L-ornithine + L-Glutamate <=> N-Acetyl-L-glutamate + Ornithine  (cytosol)
   Genes: WP_027701753.1

Subsystem: Amino Acid Metabolism